A KEGG organism pathway
Organism: Psilocybe cubensis (magic mushroom) (Eukaryotes > Fungi > Basidiomycetes > Agaricomycetes)
Genes are placed on KEGG's reference pathway by orthology. The organism may not use every step.
Only part of this genome's gene assignments is listed here.

[Reaction sequence 1]
(1) beta-D-Glucose 6-phosphate => D-Glucono-1,5-lactone 6-phosphate. beta-D-Glucose 6-phosphate + NADP+ <=> D-Glucono-1,5-lactone 6-phosphate + NADPH + H+ (R02736, EC 1.1.1.363, 1.1.1.49). Catalysed by glucose-6-phosphate 1-dehydrogenase: JR316_0004778. Alternatively: beta-D-Glucose 6-phosphate + NAD+ <=> D-Glucono-1,5-lactone 6-phosphate + NADH + H+ (R10907, EC 1.1.1.363). Catalysed by glucose-6-phosphate 1-dehydrogenase: JR316_0004778.
(2) D-Glucono-1,5-lactone 6-phosphate => 6-Phospho-D-gluconate. D-Glucono-1,5-lactone 6-phosphate + H2O <=> 6-Phospho-D-gluconate (R02035, EC 3.1.1.31). Catalysed by 6-phosphogluconolactonase: JR316_0000791.
(3) 6-Phospho-D-gluconate => D-Ribulose 5-phosphate. 6-Phospho-D-gluconate + NADP+ <=> D-Ribulose 5-phosphate + CO2 + NADPH + H+ (R01528, EC 1.1.1.44). Catalysed by 6-phosphogluconate dehydrogenase: JR316_0000798. Alternatively: 6-Phospho-D-gluconate + NAD+ <=> D-Ribulose 5-phosphate + CO2 + NADH + H+ (R10221, EC 1.1.1.343). Catalysed by 6-phosphogluconate dehydrogenase: JR316_0000798.
(4) D-Ribulose 5-phosphate <=> D-Xylulose 5-phosphate (R01529, EC 5.1.3.1). Catalysed by ribulose-phosphate 3-epimerase: JR316_0001108.
(5) From the product of step 3: D-Ribulose 5-phosphate <=> D-Ribose 5-phosphate. D-Ribose 5-phosphate <=> D-Ribulose 5-phosphate (R01056, EC 5.3.1.6). Catalysed by ribose 5-phosphate isomerase A: JR316_0011556.
(6) D-Ribose 5-phosphate + D-Xylulose 5-phosphate <=> Sedoheptulose 7-phosphate + D-Glyceraldehyde 3-phosphate. Sedoheptulose 7-phosphate + D-Glyceraldehyde 3-phosphate <=> D-Ribose 5-phosphate + D-Xylulose 5-phosphate (R01641, EC 2.2.1.1). Catalysed by transketolase: JR316_0003216.
(7) Sedoheptulose 7-phosphate + D-Glyceraldehyde 3-phosphate <=> D-Erythrose 4-phosphate + D-Fructose 6-phosphate (R08575, EC 2.2.1.2). Catalysed by transaldolase: JR316_0011695.
(8) D-Erythrose 4-phosphate + D-Xylulose 5-phosphate <=> D-Fructose 6-phosphate + D-Glyceraldehyde 3-phosphate. D-Fructose 6-phosphate + D-Glyceraldehyde 3-phosphate <=> D-Erythrose 4-phosphate + D-Xylulose 5-phosphate (R01067, EC 2.2.1.1). Catalysed by transketolase: JR316_0003216.
(9) D-Fructose 6-phosphate <=> alpha-D-Glucose 6-phosphate. alpha-D-Glucose 6-phosphate <=> D-Fructose 6-phosphate (R13199, EC 5.3.1.9). Catalysed by glucose-6-phosphate isomerase: JR316_0010256.
(10) alpha-D-Glucose 6-phosphate <=> beta-D-Glucose 6-phosphate (R02739, EC 5.3.1.9). Catalysed by glucose-6-phosphate isomerase: JR316_0010256.

[Reaction sequence 2]
(1) alpha-D-Glucose => alpha-D-Glucose 6-phosphate. ATP + alpha-D-Glucose <=> ADP + alpha-D-Glucose 6-phosphate (R01786, EC 2.7.1.1). Catalysed by hexokinase: JR316_0004984, JR316_0012877.
(2) alpha-D-Glucose 6-phosphate <=> D-Fructose 6-phosphate. Reaction R13199 (JR316_0010256), as in step 9 of reaction sequence 1.
(3) D-Fructose 6-phosphate => D-Fructose 1,6-bisphosphate. ATP + D-Fructose 6-phosphate <=> ADP + D-Fructose 1,6-bisphosphate (R00756, EC 2.7.1.11). Catalysed by 6-phosphofructokinase 1: JR316_0005938.
(4) D-Fructose 1,6-bisphosphate <=> Glycerone phosphate + D-Glyceraldehyde 3-phosphate (R01068, EC 4.1.2.13). Catalysed by fructose-bisphosphate aldolase, class II: JR316_0005274, JR316_0012365.
(5) Glycerone phosphate <=> D-Glyceraldehyde 3-phosphate. D-Glyceraldehyde 3-phosphate <=> Glycerone phosphate (R01015, EC 5.3.1.1). Catalysed by triosephosphate isomerase (TIM): JR316_0011741.
(6) D-Glyceraldehyde 3-phosphate <=> 3-Phospho-D-glyceroyl phosphate. D-Glyceraldehyde 3-phosphate + Orthophosphate + NAD+ <=> 3-Phospho-D-glyceroyl phosphate + NADH + H+ (R01061, EC 1.2.1.12). Catalysed by glyceraldehyde 3-phosphate dehydrogenase (phosphorylating): JR316_0010851, JR316_0010852, JR316_0010853.
(7) 3-Phospho-D-glyceroyl phosphate <=> 3-Phospho-D-glycerate. ATP + 3-Phospho-D-glycerate <=> ADP + 3-Phospho-D-glyceroyl phosphate (R01512, EC 2.7.2.3). Catalysed by phosphoglycerate kinase: JR316_0003333.
(8) 3-Phospho-D-glycerate <=> 2-Phospho-D-glycerate. 2-Phospho-D-glycerate <=> 3-Phospho-D-glycerate (R01518, EC 5.4.2.12). Catalysed by 2,3-bisphosphoglycerate-independent phosphoglycerate mutase: JR316_0007656.
(9) 2-Phospho-D-glycerate <=> Phosphoenolpyruvate. 2-Phospho-D-glycerate <=> Phosphoenolpyruvate + H2O (R00658, EC 4.2.1.11). Catalysed by enolase 1/2/3: JR316_0000518, JR316_0000519.
(10) Phosphoenolpyruvate => Pyruvate. ATP + Pyruvate <=> ADP + Phosphoenolpyruvate (R00200, EC 2.7.1.40). Catalysed by pyruvate kinase: JR316_0001110.

[Reaction sequence 3]
(1) Oxaloacetate + Acetyl-CoA <=> Citrate. Citrate + CoA <=> Acetyl-CoA + H2O + Oxaloacetate (R00351, EC 2.3.3.1, 2.3.3.5). Catalysed by citrate synthase: JR316_0003822, JR316_0005942, JR316_0006059.
(2) Citrate => Isocitrate. Citrate <=> cis-Aconitate + H2O (R01325, EC 4.2.1.3). Catalysed by aconitate hydratase: JR316_0011575. Then: Isocitrate <=> cis-Aconitate + H2O (R01900, EC 4.2.1.3). Catalysed by aconitate hydratase: JR316_0011575. Alternatively: Citrate <=> Isocitrate (R01324, EC 4.2.1.3). Catalysed by aconitate hydratase: JR316_0011575.
(3) Isocitrate => 2-Oxoglutarate. Isocitrate + NADP+ <=> Oxalosuccinate + NADPH + H+ (R01899, EC 1.1.1.42). Catalysed by isocitrate dehydrogenase: JR316_0013143. Then: Oxalosuccinate <=> 2-Oxoglutarate + CO2 (R00268, EC 1.1.1.42). Catalysed by isocitrate dehydrogenase: JR316_0013143. Alternatively: Isocitrate + NADP+ <=> 2-Oxoglutarate + CO2 + NADPH + H+ (R00267, EC 1.1.1.42). Catalysed by isocitrate dehydrogenase: JR316_0013143. Alternatively: Isocitrate + NAD+ <=> 2-Oxoglutarate + CO2 + NADH + H+ (R00709, EC 1.1.1.41). Catalysed by isocitrate dehydrogenase (NAD+): JR316_0004806, JR316_0004823.

[Reaction sequence 4]
(1) Acetyl-CoA + Oxaloacetate <=> Citrate. Reaction R00351 (JR316_0003822, JR316_0005942, JR316_0006059), as in step 1 of reaction sequence 3.
(2) Citrate => cis-Aconitate. Reaction R01325 (JR316_0011575), as in step 2 of reaction sequence 3.
(3) cis-Aconitate => Isocitrate. Reaction R01900 (JR316_0011575), as in step 2 of reaction sequence 3.
(4) Isocitrate => Glyoxylate. Isocitrate <=> Succinate + Glyoxylate (R00479, EC 4.1.3.1). Catalysed by isocitrate/methylisocitrate lyase: JR316_0000393, JR316_0007102.
(5) Acetyl-CoA + Glyoxylate <=> (S)-Malate. (S)-Malate + CoA <=> Acetyl-CoA + H2O + Glyoxylate (R00472, EC 2.3.3.9). Catalysed by malate synthase: JR316_0001758.
(6) (S)-Malate <=> Oxaloacetate. (S)-Malate + NAD+ <=> Oxaloacetate + NADH + H+ (R00342, EC 1.1.1.37). Catalysed by malate dehydrogenase: JR316_0005349, JR316_0010860.

[Reaction sequence 5]
(1) Glycine + Lipoylprotein <=> [Protein]-S8-aminomethyldihydrolipoyllysine + CO2 (R03425, EC 1.4.4.2). Catalysed by glycine cleavage system P protein (glycine dehydrogenase): JR316_0000573.
(2) [Protein]-S8-aminomethyldihydrolipoyllysine + Tetrahydrofolate <=> Dihydrolipoylprotein + 5,10-Methylenetetrahydrofolate + Ammonia (R04125, EC 2.1.2.10). Catalysed by glycine cleavage system T protein (aminomethyltransferase): JR316_0007718.
(3) Dihydrolipoylprotein => Lipoylprotein. Dihydrolipoylprotein + NAD+ <=> Lipoylprotein + NADH + H+ (R03815, EC 1.8.1.4). Catalysed by dihydrolipoyl dehydrogenase: JR316_0011840.
(4) From the substrate of step 2: Glycine + Tetrahydrofolate => Ammonia + 5,10-Methylenetetrahydrofolate. Glycine + Tetrahydrofolate + NAD+ <=> 5,10-Methylenetetrahydrofolate + Ammonia + CO2 + NADH + H+ (R01221, EC 1.4.1.27). Catalysed by glycine cleavage system P protein (glycine dehydrogenase): JR316_0000573; dihydrolipoyl dehydrogenase: JR316_0011840; glycine cleavage system T protein (aminomethyltransferase): JR316_0007718; glycine cleavage system H protein: JR316_0000935.

[Reaction sequence 6 (genes listed for only part of it)]
(1) CO2 + D-Ribulose 1,5-bisphosphate => 3-Phospho-D-glycerate. Reaction R00024.
(2) 3-Phospho-D-glycerate <=> 3-Phospho-D-glyceroyl phosphate. Reaction R01512 (JR316_0003333), as in step 7 of reaction sequence 2.
(3) 3-Phospho-D-glyceroyl phosphate <=> D-Glyceraldehyde 3-phosphate. Reaction R01061 (JR316_0010851, JR316_0010852, JR316_0010853), as in step 6 of reaction sequence 2.
(4) D-Glyceraldehyde 3-phosphate <=> Glycerone phosphate. Reaction R01015 (JR316_0011741), as in step 5 of reaction sequence 2.
(5) D-Glyceraldehyde 3-phosphate + Glycerone phosphate <=> D-Fructose 1,6-bisphosphate. Reaction R01068 (JR316_0005274, JR316_0012365), as in step 4 of reaction sequence 2.
(6) D-Fructose 1,6-bisphosphate => D-Fructose 6-phosphate. D-Fructose 1,6-bisphosphate + H2O <=> D-Fructose 6-phosphate + Orthophosphate (R00762, EC 3.1.3.11). Catalysed by fructose-1,6-bisphosphatase I: JR316_0003759.
(7) D-Fructose 6-phosphate + D-Glyceraldehyde 3-phosphate <=> D-Erythrose 4-phosphate + D-Xylulose 5-phosphate. Reaction R01067 (JR316_0003216), as in step 8 of reaction sequence 1.
(8) D-Erythrose 4-phosphate + Glycerone phosphate => Sedoheptulose 1,7-bisphosphate. Sedoheptulose 1,7-bisphosphate <=> Glycerone phosphate + D-Erythrose 4-phosphate (R01829, EC 4.1.2.13). Catalysed by fructose-bisphosphate aldolase, class II: JR316_0005274, JR316_0012365.
(9) From the product of step 7: D-Erythrose 4-phosphate + D-Fructose 6-phosphate <=> Sedoheptulose 7-phosphate + D-Glyceraldehyde 3-phosphate. Reaction R08575 (JR316_0011695), as in step 7 of reaction sequence 1.
(10) From the product of step 8: Sedoheptulose 1,7-bisphosphate => Sedoheptulose 7-phosphate. Reaction R01845.
(11) Sedoheptulose 7-phosphate + D-Glyceraldehyde 3-phosphate <=> D-Ribose 5-phosphate + D-Xylulose 5-phosphate. Reaction R01641 (JR316_0003216), as in step 6 of reaction sequence 1.
(12) D-Ribose 5-phosphate <=> D-Ribulose 5-phosphate. Reaction R01056 (JR316_0011556), as in step 5 of reaction sequence 1.
(13) From the product of step 11: D-Xylulose 5-phosphate <=> D-Ribulose 5-phosphate. Reaction R01529 (JR316_0001108), as in step 4 of reaction sequence 1.
(14) D-Ribulose 5-phosphate => D-Ribulose 1,5-bisphosphate. Reaction R01523.

[Reaction sequence 7]
(1) Acetyl-CoA + Oxaloacetate <=> Citrate. Reaction R00351 (JR316_0003822, JR316_0005942, JR316_0006059), as in step 1 of reaction sequence 3.
(2) Citrate => Isocitrate. Reaction R01325 (JR316_0011575), as in step 2 of reaction sequence 3. Then: Reaction R01900 (JR316_0011575), as in step 2 of reaction sequence 3. Alternatively: Reaction R01324 (JR316_0011575), as in step 2 of reaction sequence 3.
(3) Isocitrate => 2-Oxoglutarate. Reaction R01899 (JR316_0013143), as in step 3 of reaction sequence 3. Then: Reaction R00268 (JR316_0013143), as in step 3 of reaction sequence 3. Alternatively: Reaction R00267 (JR316_0013143), as in step 3 of reaction sequence 3. Alternatively: Reaction R00709 (JR316_0004806, JR316_0004823), as in step 3 of reaction sequence 3.
(4) 2-Oxoglutarate + Enzyme N6-(lipoyl)lysine => [Dihydrolipoyllysine-residue succinyltransferase] S-succinyldihydrolipoyllysine. 2-Oxoglutarate + Thiamin diphosphate <=> 3-Carboxy-1-hydroxypropyl-ThPP + CO2 (R00621, EC 1.2.4.2). Catalysed by 2-oxoglutarate dehydrogenase E1 component: JR316_0006754. Then: 3-Carboxy-1-hydroxypropyl-ThPP + Enzyme N6-(lipoyl)lysine <=> [Dihydrolipoyllysine-residue succinyltransferase] S-succinyldihydrolipoyllysine + Thiamin diphosphate (R03316, EC 1.2.4.2). Catalysed by 2-oxoglutarate dehydrogenase E1 component: JR316_0006754. Alternatively: 2-Oxoglutarate + Enzyme N6-(lipoyl)lysine <=> [Dihydrolipoyllysine-residue succinyltransferase] S-succinyldihydrolipoyllysine + CO2 (R01700, EC 1.2.4.2). Catalysed by 2-oxoglutarate dehydrogenase E1 component: JR316_0006754.
(5) [Dihydrolipoyllysine-residue succinyltransferase] S-succinyldihydrolipoyllysine => Succinyl-CoA + Enzyme N6-(dihydrolipoyl)lysine. Succinyl-CoA + Enzyme N6-(dihydrolipoyl)lysine <=> CoA + [Dihydrolipoyllysine-residue succinyltransferase] S-succinyldihydrolipoyllysine (R02570, EC 2.3.1.61). Catalysed by 2-oxoglutarate dehydrogenase E2 component (dihydrolipoamide succinyltransferase): JR316_0008933.
(6) Enzyme N6-(dihydrolipoyl)lysine => Enzyme N6-(lipoyl)lysine. Enzyme N6-(dihydrolipoyl)lysine + NAD+ <=> Enzyme N6-(lipoyl)lysine + NADH + H+ (R07618, EC 1.8.1.4). Catalysed by dihydrolipoyl dehydrogenase: JR316_0011840.
(7) Succinyl-CoA <=> Succinate. GTP + Succinate + CoA <=> GDP + Orthophosphate + Succinyl-CoA (R00432, EC 6.2.1.4). Catalysed by succinyl-CoA synthetase alpha subunit: JR316_0001097; succinyl-CoA synthetase beta subunit: JR316_0001185. Alternatively: ITP + Succinate + CoA <=> IDP + Orthophosphate + Succinyl-CoA (R00727, EC 6.2.1.4). Catalysed by succinyl-CoA synthetase alpha subunit: JR316_0001097; succinyl-CoA synthetase beta subunit: JR316_0001185.
(8) Succinate <=> Fumarate. Quinone + Succinate <=> Hydroquinone + Fumarate (R02164, EC 1.3.5.1). Catalysed by succinate dehydrogenase (ubiquinone) flavoprotein subunit: JR316_0003794; succinate dehydrogenase (ubiquinone) iron-sulfur subunit: JR316_0011862; succinate dehydrogenase (ubiquinone) cytochrome b560 subunit: JR316_0006453.
(9) Fumarate <=> (S)-Malate. (S)-Malate <=> Fumarate + H2O (R01082, EC 4.2.1.2). Catalysed by fumarate hydratase, class II: JR316_0000867.
(10) (S)-Malate <=> Oxaloacetate. Reaction R00342 (JR316_0005349, JR316_0010860), as in step 6 of reaction sequence 4.

[Reaction sequence 8 (genes listed for only part of it)]
(1) D-Ribulose 1,5-bisphosphate => 2-Phosphoglycolate + 3-Phospho-D-glycerate. Reaction R03140.
(2) 2-Phosphoglycolate => Glycolate. Reaction R01334.
(3) Glycolate + Oxygen => Glyoxylate + Hydrogen peroxide. Reaction R00475.
(4) Hydrogen peroxide => Oxygen. 2 Hydrogen peroxide <=> Oxygen + 2 H2O (R00009, EC 1.11.1.6). Catalysed by catalase: JR316_0003553, JR316_0009857, JR316_0011499.
(5) From the product of step 3: Glyoxylate + L-Glutamate => 2-Oxoglutarate + Glycine. Glycine + 2-Oxoglutarate <=> Glyoxylate + L-Glutamate (R00372, EC 2.6.1.44). Catalysed by alanine-glyoxylate transaminase / serine-glyoxylate transaminase / serine-pyruvate transaminase: JR316_0008261, JR316_0008265.
  Alternative to step 5: Glyoxylate => Glycine. L-Alanine + Glyoxylate <=> Pyruvate + Glycine (R00369, EC 2.6.1.44). Catalysed by alanine-glyoxylate transaminase / serine-glyoxylate transaminase / serine-pyruvate transaminase: JR316_0008261, JR316_0008265.
(6) Glycine => L-Serine. 5,10-Methylenetetrahydrofolate + Glycine + H2O <=> Tetrahydrofolate + L-Serine (R00945, EC 2.1.2.1). Catalysed by glycine hydroxymethyltransferase: JR316_0010226.
(7) L-Serine + Glyoxylate <=> Hydroxypyruvate + Glycine (R00588, EC 2.6.1.45). Catalysed by alanine-glyoxylate transaminase / serine-glyoxylate transaminase / serine-pyruvate transaminase: JR316_0008261, JR316_0008265.
(8) Hydroxypyruvate => D-Glycerate. Reaction R01388 or R01392.
(9) D-Glycerate => 3-Phospho-D-glycerate. Reaction R01514.
(10) From the product of step 7: Glycine => Ammonia. Reaction R01221 (JR316_0000573, JR316_0011840, JR316_0007718, JR316_0000935), as in step 4 of reaction sequence 5.

[Reaction sequence 9 (genes listed for only part of it)]
(1) Propanoyl-CoA => Propenoyl-CoA. Reaction R04432 or R12356.
(2) Propenoyl-CoA => 3-Hydroxypropionyl-CoA. 3-Hydroxypropionyl-CoA <=> Propenoyl-CoA + H2O (R03045, EC 4.2.1.17). Catalysed by enoyl-CoA hydratase: JR316_0002136.
(3) 3-Hydroxypropionyl-CoA => 3-Hydroxypropanoate. 3-Hydroxypropanoate + CoA <=> 3-Hydroxypropionyl-CoA + H2O (R03158, EC 3.1.2.4). Catalysed by 3-hydroxyisobutyryl-CoA hydrolase: JR316_0003439.
(4) 3-Hydroxypropanoate => 3-Oxopropanoate. Reaction R01608.
(5) 3-Oxopropanoate => Acetyl-CoA. 3-Oxopropanoate + CoA + NAD+ <=> Acetyl-CoA + CO2 + NADH + H+ (R00705, EC 1.2.1.18, 1.2.1.27). Catalysed by malonate-semialdehyde dehydrogenase (acetylating) / methylmalonate-semialdehyde dehydrogenase: JR316_0000667. Alternatively: 3-Oxopropanoate + CoA + NADP+ <=> Acetyl-CoA + CO2 + NADPH + H+ (R00706, EC 1.2.1.18). Catalysed by malonate-semialdehyde dehydrogenase (acetylating) / methylmalonate-semialdehyde dehydrogenase: JR316_0000667.

[Reaction sequence 10 (genes listed for only part of it)]
(1) Phosphoenolpyruvate => Oxaloacetate. Reaction R00345.
(2) Oxaloacetate <=> L-Aspartate. L-Aspartate + 2-Oxoglutarate <=> Oxaloacetate + L-Glutamate (R00355, EC 2.6.1.1). Catalysed by aspartate aminotransferase, cytoplasmic: JR316_0003721; aspartate aminotransferase, mitochondrial: JR316_0000950.
(3) L-Aspartate <=> Oxaloacetate. Reaction R00355 (JR316_0003721, JR316_0000950), as in step 2 of reaction sequence 10.
(4) Oxaloacetate <=> (S)-Malate. Reaction R00342 (JR316_0005349, JR316_0010860), as in step 6 of reaction sequence 4.
(5) (S)-Malate <=> Pyruvate. (S)-Malate + NAD+ <=> Pyruvate + CO2 + NADH + H+ (R00214, EC 1.1.1.38). Catalysed by malate dehydrogenase (oxaloacetate-decarboxylating): JR316_0000081.
(6) Pyruvate <=> L-Alanine. L-Alanine + 2-Oxoglutarate <=> Pyruvate + L-Glutamate (R00258, EC 2.6.1.2). Catalysed by alanine transaminase: JR316_0013321.
(7) L-Alanine <=> Pyruvate. Reaction R00258 (JR316_0013321), as in step 6 of reaction sequence 10.
(8) Pyruvate => Phosphoenolpyruvate. Reaction R00206.

[Reaction sequence 11 (genes listed for only part of it)]
(1) 3-Phospho-D-glycerate => 3-Phosphonooxypyruvate. 3-Phospho-D-glycerate + NAD+ <=> 3-Phosphonooxypyruvate + NADH + H+ (R01513, EC 1.1.1.95). Catalysed by D-3-phosphoglycerate dehydrogenase / 2-oxoglutarate reductase: JR316_0001064.
(2) 3-Phosphonooxypyruvate => O-Phospho-L-serine. O-Phospho-L-serine + 2-Oxoglutarate <=> 3-Phosphonooxypyruvate + L-Glutamate (R04173, EC 2.6.1.52). Catalysed by phosphoserine aminotransferase: JR316_0003481.
(3) O-Phospho-L-serine => L-Serine. Reaction R00582.

[Further reactions]
  Crotonoyl-CoA <=> (S)-3-Hydroxybutanoyl-CoA. (S)-3-Hydroxybutanoyl-CoA <=> Crotonoyl-CoA + H2O (R03026, EC 4.2.1.17). Catalysed by enoyl-CoA hydratase: JR316_0002136.
  Acetoacetyl-CoA <=> Acetyl-CoA. 2 Acetyl-CoA <=> CoA + Acetoacetyl-CoA (R00238, EC 2.3.1.9). Catalysed by acetyl-CoA C-acetyltransferase: JR316_0005014.
  Acetate <=> Acetyl phosphate. ATP + Acetate <=> ADP + Acetyl phosphate (R00315, EC 2.7.2.1). Catalysed by acetate kinase: JR316_0006037.
  Acetate => Acetyl-CoA. ATP + Acetate + CoA <=> AMP + Diphosphate + Acetyl-CoA (R00235, EC 6.2.1.1). Catalysed by acetyl-CoA synthetase: JR316_0012920.
  Glycerone => Glycerone phosphate. ATP + Glycerone <=> ADP + Glycerone phosphate (R01011, EC 2.7.1.29). Catalysed by triose/dihydroxyacetone kinase / FAD-AMP lyase (cyclizing): JR316_0012701.
  (S)-Malate <=> Pyruvate + CO2. (S)-Malate + NADP+ <=> Pyruvate + CO2 + NADPH + H+ (R00216, EC 1.1.1.40). Catalysed by malate dehydrogenase (oxaloacetate-decarboxylating)(NADP+): JR316_0007099, JR316_0008865.
  O-Acetyl-L-serine + Hydrogen sulfide => L-Cysteine. O-Acetyl-L-serine + Hydrogen sulfide <=> L-Cysteine + Acetate (R00897, EC 2.5.1.47). Catalysed by cysteine synthase: JR316_0002252, JR316_0002435; O-acetylhomoserine/O-acetylserine sulfhydrylase: JR316_0012334.
  D-Ribose 5-phosphate <=> 5-Phospho-alpha-D-ribose 1-diphosphate. ATP + D-Ribose 5-phosphate <=> AMP + 5-Phospho-alpha-D-ribose 1-diphosphate (R01049, EC 2.7.6.1). Catalysed by ribose-phosphate pyrophosphokinase: JR316_0001008.
  2-Methylcitrate => (Z)-But-2-ene-1,2,3-tricarboxylate. 2-Methylcitrate <=> (Z)-But-2-ene-1,2,3-tricarboxylate + H2O (R04424, EC 4.2.1.79). Catalysed by 2-methylcitrate dehydratase: JR316_0002073.
  Pyruvate => Acetyl-CoA. Pyruvate + CoA + NAD+ <=> Acetyl-CoA + CO2 + NADH + H+ (R00209, EC 1.2.1.104). Catalysed by pyruvate dehydrogenase E1 component subunit alpha: JR316_0000149, JR316_0004072, JR316_0011702; pyruvate dehydrogenase E1 component subunit beta: JR316_0004819; dihydrolipoyl dehydrogenase: JR316_0011840; pyruvate dehydrogenase E2 component (dihydrolipoyllysine-residue acetyltransferase): JR316_0000874.
  (S)-3-Hydroxybutanoyl-CoA <=> Acetoacetyl-CoA. (S)-3-Hydroxybutanoyl-CoA + NADP+ <=> Acetoacetyl-CoA + NADPH + H+ (R01976, EC 1.1.1.157). Catalysed by 3-hydroxybutyryl-CoA dehydrogenase: JR316_0002562.
  2-Oxoglutarate => Succinyl-CoA. 2-Oxoglutarate + CoA + NAD+ <=> Succinyl-CoA + CO2 + NADH + H+ (R08549, EC 1.2.1.105). Catalysed by 2-oxoglutarate dehydrogenase E1 component: JR316_0006754; dihydrolipoyl dehydrogenase: JR316_0011840; 2-oxoglutarate dehydrogenase E2 component (dihydrolipoamide succinyltransferase): JR316_0008933.
  alpha-D-Glucose 6-phosphate <=> beta-D-Fructose 6-phosphate (R02740, EC 5.3.1.9). Catalysed by glucose-6-phosphate isomerase: JR316_0010256.
  Formate => CO2. Formate + NAD+ <=> H+ + CO2 + NADH (R00519, EC 1.17.1.9). Catalysed by formate dehydrogenase: JR316_0002015.
  Formaldehyde => Formate. S-Formylglutathione + H2O <=> Formate + Glutathione (R00527, EC 3.1.2.12). Catalysed by S-formylglutathione hydrolase: JR316_0000638.
  Formaldehyde => Formate. S-(Hydroxymethyl)glutathione + NAD+ <=> S-Formylglutathione + NADH + H+ (R06983, EC 1.1.1.284). Catalysed by S-(hydroxymethyl)glutathione dehydrogenase / alcohol dehydrogenase: JR316_0004541.
  Methanol => Formaldehyde. Methanol + Oxygen <=> Formaldehyde + Hydrogen peroxide (R00608, EC 1.1.3.13). Catalysed by alcohol oxidase: JR316_0005765, JR316_0005766, JR316_0012151.
  Formamide => Formate + Ammonia. Formamide + H2O <=> Formate + Ammonia (R00524, EC 3.5.1.49). Catalysed by formamidase: JR316_0006370.
  D-Glucono-1,5-lactone => D-Gluconic acid. D-Glucono-1,5-lactone + H2O <=> D-Gluconic acid (R01519, EC 3.1.1.17). Catalysed by gluconolactonase: JR316_0006621, JR316_0006622, JR316_0010396, JR316_0011421.

The pathway described above: Carbon metabolism - Psilocybe cubensis (magic mushroom)
KEGG pathway pcub01200
Class: Pathway map

[Modules complete in this genome]
  Citrate cycle, first carbon oxidation, oxaloacetate => 2-oxoglutarate (M00010)
  Glyoxylate cycle (M00012)
  Glycolysis, core module involving three-carbon compounds (M00002)
  Pentose phosphate pathway (Pentose phosphate cycle) (M00004)
  PRPP biosynthesis, ribose-5P => PRPP (M00005)
  Pentose phosphate pathway, oxidative phase, glucose-6P => ribulose-5P (M00006)
  Glycolysis (Embden-Meyerhof pathway), glucose => pyruvate (M00001)
  Pentose phosphate pathway, non-oxidative phase, fructose-6P => ribose-5P (M00007)
  Glycine cleavage system (M00621)
  Pyruvate oxidation, pyruvate => acetyl-CoA (M00307)
